Aliivibrio_salmonicida_A_NWS_MAG_00012__testmultiplegenomes.RAST.fbamodel (TheMEMOLab/SalmonMicrobialGenomeAtlas_SMGA): Glycolysis / Gluconeogenesis
Organism: Aliivibrio salmonicida
16 reactions and 21 genes.
The model file names no subsystems; reactions are grouped by the subsystem or pathway that their identifiers have in BiGG, VMH, KEGG or MetaCyc, so a group may be only a fragment of its pathway.

- ATP + Oxaloacetate -> ADP + CO2 + Phosphoenolpyruvate in the cytosol_0. ATP oxaloacetate carboxy lyase transphosphorylatingphosphoenolpyruvate forming (EC 4.1.1.49), encoded by Aliivibrio_salmonicida_A_NWS_MAG_00012__testmultiplegenomes.RAST.CDS.2818.
- ADP + Phosphoenolpyruvate + H+ -> ATP + Pyruvate in the cytosol_0. ATP pyruvate 2 O phosphotransferase (EC 2.7.1.40), encoded by Aliivibrio_salmonicida_A_NWS_MAG_00012__testmultiplegenomes.RAST.CDS.98.
- Pyruvate + TPP + H+ -> CO2 + 2-Hydroxyethyl-ThPP in the cytosol_0. pyruvate thiamin diphosphate acetaldehydetransferase decarboxylating (EC 1.2.4.1, 2.2.1.6, 4.1.1.1), encoded by ((Aliivibrio_salmonicida_A_NWS_MAG_00012__testmultiplegenomes.RAST.CDS.94 or Aliivibrio_salmonicida_A_NWS_MAG_00012__testmultiplegenomes.RAST.CDS.2556) and (Aliivibrio_salmonicida_A_NWS_MAG_00012__testmultiplegenomes.RAST.CDS.93 or Aliivibrio_salmonicida_A_NWS_MAG_00012__testmultiplegenomes.RAST.CDS.2557)) or Aliivibrio_salmonicida_A_NWS_MAG_00012__testmultiplegenomes.RAST.CDS.1326.
- Lipoamide + 2-Hydroxyethyl-ThPP -> TPP + S-Acetyldihydrolipoamide in the cytosol_0. 2-(alpha-Hydroxyethyl)thiamine diphosphate:lipoamide (EC 1.2.4.1), encoded by Aliivibrio_salmonicida_A_NWS_MAG_00012__testmultiplegenomes.RAST.CDS.1326.
- CoA + S-Acetyldihydrolipoamide -> Acetyl-CoA + Dihydrolipoamide in the cytosol_0. acetyl-CoA:enzyme N6-(dihydrolipoyl)lysine S-acetyltransferase (EC 2.3.1.12), encoded by Aliivibrio_salmonicida_A_NWS_MAG_00012__testmultiplegenomes.RAST.CDS.1325.
- 2-Phospho-D-glycerate <-> H2O + Phosphoenolpyruvate in the cytosol_0. 2 phospho D glycerate hydro lyase phosphoenolpyruvate forming (EC 4.2.1.11), encoded by Aliivibrio_salmonicida_A_NWS_MAG_00012__testmultiplegenomes.RAST.CDS.1036.
- NAD + Phosphate + Glyceraldehyde3-phosphate <-> NADH + H+ + 1,3-Bisphospho-D-glycerate in the cytosol_0. D-Glyceraldehyde-3-phosphate:NAD+ oxidoreductase(phosphorylating) (EC 1.2.1.12, 1.2.1.59), encoded by Aliivibrio_salmonicida_A_NWS_MAG_00012__testmultiplegenomes.RAST.CDS.1772.
- ATP + 3-Phosphoglycerate <-> ADP + 1,3-Bisphospho-D-glycerate in the cytosol_0. ATP:3-phospho-D-glycerate 1-phosphotransferase (EC 2.7.2.3), encoded by Aliivibrio_salmonicida_A_NWS_MAG_00012__testmultiplegenomes.RAST.CDS.1895.
- beta-D-Glucose 6-phosphate <-> D-fructose-6-phosphate in the cytosol_0. beta-D-Glucose 6-phosphate ketol-isomerase (EC 5.3.1.9), encoded by Aliivibrio_salmonicida_A_NWS_MAG_00012__testmultiplegenomes.RAST.CDS.2968.
- NAD + Ethanol <-> NADH + H+ + Acetaldehyde in the cytosol_0. Ethanol:NAD+ oxidoreductase (EC 1.1.1.1, 1.1.1.71), encoded by Aliivibrio_salmonicida_A_NWS_MAG_00012__testmultiplegenomes.RAST.CDS.1909 or Aliivibrio_salmonicida_A_NWS_MAG_00012__testmultiplegenomes.RAST.CDS.867 or Aliivibrio_salmonicida_A_NWS_MAG_00012__testmultiplegenomes.RAST.CDS.2723.
- H2O + NAD + Acetaldehyde -> NADH + Acetate + 2 H+ in the cytosol_0. Acetaldehyde:NAD+ oxidoreductase (EC 1.2.1.3, 1.2.1.5), encoded by Aliivibrio_salmonicida_A_NWS_MAG_00012__testmultiplegenomes.RAST.CDS.864.
- ATP + CoA + Acetate -> PPi + AMP + Acetyl-CoA + H+ in the cytosol_0. Acetate:CoA ligase (AMP-forming) (EC 6.2.1.1), encoded by Aliivibrio_salmonicida_A_NWS_MAG_00012__testmultiplegenomes.RAST.CDS.2428.
- H2O + NADP + Acetaldehyde -> NADPH + Acetate + 2 H+ in the cytosol_0. Acetaldehyde:NADP+ oxidoreductase (EC 1.2.1.3, 1.2.1.4, 1.2.1.5), encoded by Aliivibrio_salmonicida_A_NWS_MAG_00012__testmultiplegenomes.RAST.CDS.1645 or Aliivibrio_salmonicida_A_NWS_MAG_00012__testmultiplegenomes.RAST.CDS.587.
- 3-Phosphoglycerate -> 2-Phospho-D-glycerate in the cytosol_0. 2-Phospho-D-glycerate 2,3-phosphomutase (EC 5.4.2.1, 5.4.2.11, 5.4.2.12), encoded by unknown gene.
- Glucose-1-phosphate <-> D-glucose-6-phosphate in the cytosol_0. alpha-D-Glucose 1-phosphate 1,6-phosphomutase (EC 5.4.2.2, 5.4.2.5), encoded by Aliivibrio_salmonicida_A_NWS_MAG_00012__testmultiplegenomes.RAST.CDS.2892.
- D-Glucose <-> beta-D-Glucose in the cytosol_0. D glucose 1 epimerase (EC 5.1.3.3), encoded by Aliivibrio_salmonicida_A_NWS_MAG_00012__testmultiplegenomes.RAST.CDS.2046.